Thiamine metabolism in Ruminococcus flavefaciens ATCC 19208
Subsystem of AGORA2 Ruminococcus flavefaciens ATCC 19208, a genome-scale metabolic model of Ruminococcus flavefaciens ATCC 19208, version 2.01. It holds 6 reactions and 15 genes.

- 5-amino-1-(5-phospho-D-ribosyl)imidazole + H2O => 4-Amino-5-hydroxymethyl-2-methylpyrimidine + glycolaldehyde + 0.5 O2 + phosphate in the cytosol. 4-amino-5-hydroxymethyl-2-methylpyrimidine synthetase, encoded by g.210295.CDS.1893. MetaNetX MNXR80464.
- 4-Amino-5-hydroxymethyl-2-methylpyrimidine + ATP => 4-Amino-2-methyl-5-phosphomethylpyrimidine + ADP + H+ in the cytosol. hydroxymethylpyrimidine kinase (ATP) (EC 2.7.1.49), encoded by g.210295.CDS.1728. MetaNetX MNXR2985.
- 4-Amino-2-methyl-5-phosphomethylpyrimidine + ATP => 2-Methyl-4-amino-5-hydroxymethylpyrimidine diphosphate + ADP in the cytosol. phosphomethylpyrimidine kinase (EC 2.7.4.7), encoded by g.210295.CDS.1728. MetaNetX MNXR69768.
- 2-Methyl-4-amino-5-hydroxymethylpyrimidine diphosphate + 4-Methyl-5-(2-phosphoethyl)-thiazole + H+ => Diphosphate + Thiamin monophosphate in the cytosol. thiamine-phosphate diphosphorylase (EC 2.5.1.3), encoded by g.210295.CDS.2414 or g.210295.CDS.2207. MetaNetX MNXR55960.
- ATP + L-cysteine + 1-deoxy-D-xylulose 5-phosphate + L-tyrosine => 4-Hydroxy-benzyl alcohol + 4-Methyl-5-(2-phosphoethyl)-thiazole + L-alanine + AMP + CO2 + H2O + H+ + Diphosphate in the cytosol. thiazole phosphate synthesis, encoded by g.210295.CDS.2630 and (g.210295.CDS.2753 or g.210295.CDS.2866 or g.210295.CDS.1558) and unknown gene and (g.210295.CDS.2962 or g.210295.CDS.1998 or g.210295.CDS.1520) and (g.210295.CDS.1656 or g.210295.CDS.2330) and g.210295.CDS.2864. MetaNetX MNXR69971.
- ATP + Thiamin => AMP + H+ + Thiamine diphosphate in the cytosol. Thiamin Pyrophosphokinase (Ec 2.7.6.2), encoded by g.210295.CDS.2256. KEGG R00619; MetaNetX MNXR104886.